Microbial metabolism in diverse environments - Labeo rohita (rohu) (part 2 of 2)
KEGG pathway lroh01120
Organism: Labeo rohita (rohu) (Eukaryotes > Animals > Fishes > Cypriniformes)
The steps and any description are KEGG's general ones. This genome's genes are matched to them by orthology.

[Further reactions]
* 2-Oxoglutarate <=> Succinyl-CoA. 2-Oxoglutarate + CoA + NAD+ <=> Succinyl-CoA + CO2 + NADH + H+ (R08549, EC 1.2.1.105). Catalysed by 2-oxoglutarate dehydrogenase E1 component: ogdha (127169333), ogdhb (127172231), ogdhl (127175066); dihydrolipoyl dehydrogenase: dldh; 2-oxoglutarate dehydrogenase E2 component (dihydrolipoamide succinyltransferase): dlst (127179822).
* L-Glutamate <=> 4-Aminobutanoate. L-Glutamate <=> 4-Aminobutanoate + CO2 (R00261, EC 4.1.1.15). Catalysed by glutamate decarboxylase: gad2 (127155781), gad1b (127166998), gad1a (127170734), gad3 (127173974).
* 4-Aminobutanoate <=> Succinate semialdehyde. 4-Aminobutanoate + 2-Oxoglutarate <=> Succinate semialdehyde + L-Glutamate (R01648, EC 2.6.1.19). Catalysed by 4-aminobutyrate aminotransferase / (S)-3-amino-2-methylpropionate transaminase: abat (127159960).
* L-Glutamate <=> L-Glutamyl-tRNA(Glu). tRNA(Glu) + L-Glutamate + ATP <=> L-Glutamyl-tRNA(Glu) + Diphosphate + AMP (R05578, EC 6.1.1.17). Catalysed by glutamyl-tRNA synthetase: ears2 (127170236); bifunctional glutamyl/prolyl-tRNA synthetase: eprs1 (127179741).
* 5-Aminolevulinate <=> Porphobilinogen. 2 5-Aminolevulinate <=> Porphobilinogen + 2 H2O (R00036, EC 4.2.1.24). Catalysed by porphobilinogen synthase: alad (127166118).
* Porphobilinogen <=> Hydroxymethylbilane. 4 Porphobilinogen + H2O <=> Hydroxymethylbilane + 4 Ammonia (R00084, EC 2.5.1.61). Catalysed by hydroxymethylbilane synthase: hmbsa (127165191), hmbsb (127177708).
* Hydroxymethylbilane <=> Uroporphyrinogen III. Hydroxymethylbilane <=> Uroporphyrinogen III + H2O (R03165, EC 4.2.1.75). Catalysed by uroporphyrinogen-III synthase: uros (127173711).
* Isocitrate <=> 2-Oxoglutarate. Isocitrate + NAD+ <=> 2-Oxoglutarate + CO2 + NADH + H+ (R00709, EC 1.1.1.41). Catalysed by isocitrate dehydrogenase (NAD+): idh3b (127152142), idh3g (127154830), 127155329, idh3a (127156693).
* 3-Phospho-D-glycerate <=> 3-Phosphonooxypyruvate. 3-Phospho-D-glycerate + NAD+ <=> 3-Phosphonooxypyruvate + NADH + H+ (R01513, EC 1.1.1.95). Catalysed by D-3-phosphoglycerate dehydrogenase / 2-oxoglutarate reductase: phgdh (127171435).
* D-Ribose 5-phosphate <=> 5-Phospho-alpha-D-ribose 1-diphosphate. ATP + D-Ribose 5-phosphate <=> AMP + 5-Phospho-alpha-D-ribose 1-diphosphate (R01049, EC 2.7.6.1). Catalysed by ribose-phosphate pyrophosphokinase: prps1a (127165584), prps1b (127176134).
* L-Pipecolate <=> (S)-2,3,4,5-Tetrahydropyridine-2-carboxylate. L-Pipecolate + Oxygen <=> (S)-2,3,4,5-Tetrahydropyridine-2-carboxylate + Hydrogen peroxide (R02204, EC 1.5.3.7). Catalysed by sarcosine oxidase / L-pipecolate oxidase: pipox (127177261).
* L-2-Aminoadipate 6-semialdehyde <=> L-2-Aminoadipate. L-2-Aminoadipate 6-semialdehyde + NAD+ + H2O <=> L-2-Aminoadipate + NADH + H+ (R03102, EC 1.2.1.31). Catalysed by aldehyde dehydrogenase family 7 member A1: aldh7a1.
* L-2-Aminoadipate 6-semialdehyde <=> L-2-Aminoadipate. L-2-Aminoadipate 6-semialdehyde + NADP+ + H2O <=> L-2-Aminoadipate + NADPH + H+ (R03103, EC 1.2.1.31). Catalysed by aldehyde dehydrogenase family 7 member A1: aldh7a1.
* L-Serine <=> 5,10-Methylenetetrahydromethanopterin. L-Serine + 5,6,7,8-Tetrahydromethanopterin <=> 5,10-Methylenetetrahydromethanopterin + Glycine + H2O (R09099, EC 2.1.2.1). Catalysed by glycine hydroxymethyltransferase: shmt1, shmt2.
* 2-Phospho-D-glycerate <=> 3-Phospho-D-glycerate (R01518, EC 5.4.2.11). Catalysed by 2,3-bisphosphoglycerate-dependent phosphoglycerate mutase: pgam2 (127153081), pgam1b (127170446), pgam1a (127175249); bisphosphoglycerate/phosphoglycerate mutase: bpgm (127156434).
* alpha-D-Glucose 6-phosphate <=> beta-D-Fructose 6-phosphate (R02740, EC 5.3.1.9). Catalysed by glucose-6-phosphate isomerase: gpia, gpib.
* Homogentisate <=> 4-Maleylacetoacetate. Homogentisate + Oxygen <=> 4-Maleylacetoacetate (R02519, EC 1.13.11.5). Catalysed by homogentisate 1,2-dioxygenase: hgd (127155744).
* 4-Maleylacetoacetate <=> 4-Fumarylacetoacetate (R03181, EC 5.2.1.2). Catalysed by maleylacetoacetate isomerase: gstz1 (127179374).
* 3-Fumarylpyruvate <=> Fumarate + Pyruvate. 3-Fumarylpyruvate + H2O <=> Fumarate + Pyruvate (R01085, EC 3.7.1.5). Catalysed by acylpyruvate hydrolase: fahd1 (127157594).
* Gentisate aldehyde <=> 2,5-Dihydroxybenzoate. 2,5-Dihydroxybenzoate + Hydrogen peroxide <=> Gentisate aldehyde + Oxygen + H2O (R02657, EC 1.2.3.1). Catalysed by aldehyde oxidase: 127153718, aox5 (127153727).
* S-(Hydroxymethyl)glutathione <=> S-Formylglutathione. S-(Hydroxymethyl)glutathione + NAD+ <=> S-Formylglutathione + NADH + H+ (R06983, EC 1.1.1.284). Catalysed by S-(hydroxymethyl)glutathione dehydrogenase / alcohol dehydrogenase: 127174952, adh5 (127176184), 127176208, 127176209.
* S-Formylglutathione <=> Formate. S-Formylglutathione + H2O <=> Formate + Glutathione (R00527, EC 3.1.2.12). Catalysed by S-formylglutathione hydrolase: esd (127170449).
* 5-Methyltetrahydrofolate <=> 5,10-Methylenetetrahydrofolate. 5-Methyltetrahydrofolate + NADP+ <=> 5,10-Methylenetetrahydrofolate + NADPH + H+ (R01224, EC 1.5.1.53). Catalysed by methylenetetrahydrofolate reductase (NADPH): mthfr (127169447).
* Xanthine <=> Urate. Xanthine + NAD+ + H2O <=> Urate + NADH + H+ (R02103, EC 1.17.1.4). Catalysed by xanthine dehydrogenase/oxidase: xdh (127179899).
* Urate <=> 5-Hydroxyisourate. Urate + Oxygen + H2O <=> 5-Hydroxyisourate + Hydrogen peroxide (R02106, EC 1.7.3.3). Catalysed by urate oxidase: uox (127172873).
* 5-Hydroxyisourate <=> 5-Hydroxy-2-oxo-4-ureido-2,5-dihydro-1H-imidazole-5-carboxylate. 5-Hydroxyisourate + H2O <=> 5-Hydroxy-2-oxo-4-ureido-2,5-dihydro-1H-imidazole-5-carboxylate (R06601, EC 3.5.2.17). Catalysed by 5-hydroxyisourate hydrolase: urahb (127156287), uraha (127180836).
* (S)-Allantoin <=> Allantoate. (S)-Allantoin + H2O <=> Allantoate (R02425, EC 3.5.2.5). Catalysed by allantoinase: zgc:103559 (127166410).
* Allantoate <=> (S)-Ureidoglycolate + Urea. Allantoate + H2O <=> (S)-Ureidoglycolate + Urea (R02422, EC 3.5.3.4). Catalysed by allantoicase: allc (127182963).
* Ammonia <=> L-Glutamine. ATP + L-Glutamate + Ammonia <=> ADP + Orthophosphate + L-Glutamine (R00253, EC 6.3.1.2). Catalysed by glutamine synthetase: 127152663, glulb (127166920), glula (127179720).
* 1,3,7-Trimethyluric acid <=> 3,6,8-Trimethylallantoin. 1,3,7-Trimethyluric acid + Oxygen + 2 H2O <=> 3,6,8-Trimethylallantoin + CO2 + Hydrogen peroxide (R07981, EC 1.7.3.3). Catalysed by urate oxidase: uox.
* 3'-Phosphoadenylyl sulfate <=> Adenylyl sulfate. 3'-Phosphoadenylyl sulfate + H2O <=> Adenylyl sulfate + Orthophosphate (R00508, EC 3.1.3.7). Catalysed by 3'(2'), 5'-bisphosphate nucleotidase: bpnt1 (127183063); Golgi-resident PAP phosphatase: bpnt2 (127160818).
* Sulfite <=> Sulfate. Sulfite + Oxygen + H2O <=> Sulfate + Hydrogen peroxide (R00533, EC 1.8.3.1). Catalysed by sulfite oxidase: suox (127161295).
* Hydrogen sulfide <=> S-Sulfanylglutathione. Hydrogen sulfide + Glutathione + Quinone <=> S-Sulfanylglutathione + Hydroquinone (R11929, EC 1.8.5.8). Catalysed by eukaryotic sulfide quinone oxidoreductase: sqor (127157088).
* S-Sulfanylglutathione <=> Sulfite. S-Sulfanylglutathione + Oxygen + H2O <=> Glutathione + Sulfite (R08678, EC 1.13.11.18). Catalysed by sulfur dioxygenase: ethe1 (127178930).
* Methanethiol <=> Hydrogen sulfide. Methanethiol + Oxygen + H2O <=> Hydrogen sulfide + Formaldehyde + Hydrogen peroxide (R01851, EC 1.8.3.4). Catalysed by methanethiol oxidase: selenbp1 (127179080).
* Carbamoyl phosphate <=> Ammonia + CO2. 2 ATP + Ammonia + CO2 + H2O <=> 2 ADP + Orthophosphate + Carbamoyl phosphate (R00149, EC 6.3.4.16). Catalysed by carbamoyl-phosphate synthase (ammonia): cps1 (127170387).
* D-Glucose 1-phosphate <=> UDP-glucose. UTP + D-Glucose 1-phosphate <=> Diphosphate + UDP-glucose (R00289, EC 2.7.7.9). Catalysed by UTP--glucose-1-phosphate uridylyltransferase: ugp2a (127167908), ugp2b (127179635).
* UDP-glucose <=> UDP-glucuronate. UDP-glucose + H2O + 2 NAD+ <=> UDP-glucuronate + 2 NADH + 2 H+ (R00286, EC 1.1.1.22). Catalysed by UDPglucose 6-dehydrogenase: ugdh (127174592).
* O-Phospho-L-serine <=> L-Serine. O-Phospho-L-serine + H2O <=> L-Serine + Orthophosphate (R00582, EC 3.1.3.3). Catalysed by phosphoserine phosphatase: psph (127176968).
* Ethanol <=> Acetaldehyde. Ethanol + NADP+ <=> Acetaldehyde + NADPH + H+ (R00746, EC 1.1.1.2). Catalysed by alcohol dehydrogenase (NADP+): akr1a1a (127164902), akr1a1b (127166342).
* Ethanol <=> Acetaldehyde. Ethanol + NAD+ <=> Acetaldehyde + NADH + H+ (R00754, EC 1.1.1.1). Catalysed by S-(hydroxymethyl)glutathione dehydrogenase / alcohol dehydrogenase: 127174952, adh5, 127176208, 127176209.
* D-Fructose <=> D-Fructose 1-phosphate. ATP + D-Fructose <=> ADP + D-Fructose 1-phosphate (R00866, EC 2.7.1.3). Catalysed by ketohexokinase: khk (127180072).
* D-Fructose 1-phosphate <=> Glycerone phosphate. D-Fructose 1-phosphate <=> Glycerone phosphate + D-Glyceraldehyde (R02568, EC 4.1.2.13). Catalysed by fructose-bisphosphate aldolase, class I: aldocb, aldoaa, aldoab, aldob, aldoca.
* alpha-D-Glucose <=> beta-D-Glucose (R01602, EC 5.1.3.3). Catalysed by aldose 1-epimerase: galm (127174832).
* D-Glucono-1,5-lactone <=> D-Gluconic acid. D-Glucono-1,5-lactone + H2O <=> D-Gluconic acid (R01519, EC 3.1.1.17). Catalysed by gluconolactonase: rgn (127167352).
* beta-D-Glucose <=> beta-D-Glucose 6-phosphate. ATP + beta-D-Glucose <=> ADP + beta-D-Glucose 6-phosphate (R01600, EC 2.7.1.1, 2.7.1.2). Catalysed by hexokinase: hk2 (127165050), hkdc1 (127174940), hk1 (127174942); glucokinase: gck (127169121).
* beta-D-Glucose <=> beta-D-Glucose 6-phosphate. beta-D-Glucose + ADP <=> beta-D-Glucose 6-phosphate + AMP (R09086, EC 2.7.1.147). Catalysed by ADP-dependent glucokinase: adpgk (127157073), adpgk2 (127179479).
* alpha-D-Glucose <=> alpha-D-Glucose 6-phosphate. ATP + alpha-D-Glucose <=> ADP + alpha-D-Glucose 6-phosphate (R01786, EC 2.7.1.1, 2.7.1.2). Catalysed by hexokinase: hk2, hkdc1, hk1; glucokinase: gck.
* alpha-D-Glucose <=> alpha-D-Glucose 6-phosphate. alpha-D-Glucose + ADP <=> alpha-D-Glucose 6-phosphate + AMP (R09085, EC 2.7.1.147). Catalysed by ADP-dependent glucokinase: adpgk, adpgk2.
* D-Glucose 1-phosphate <=> alpha-D-Glucose 6-phosphate (R00959, EC 5.4.2.2). Catalysed by phosphoglucomutase: pgm1 (127166364), 127180606; phosphoglucomutase / phosphopentomutase: pgm2 (127166483).
* Butanoyl-CoA <=> Crotonoyl-CoA. Butanoyl-CoA + FAD <=> FADH2 + Crotonoyl-CoA (R01175, EC 1.3.8.1). Catalysed by butyryl-CoA dehydrogenase: acads (127171541).
* Benzoyl phosphate <=> Benzoate. Benzoyl phosphate + H2O <=> Benzoate + Orthophosphate (R01421, EC 3.6.1.7). Catalysed by acylphosphatase: acyp2 (127173314), acyp1 (127179352).
* D-Glucuronate <=> D-Glucuronate 1-phosphate. ATP + D-Glucuronate <=> ADP + D-Glucuronate 1-phosphate (R01476, EC 2.7.1.43). Catalysed by glucuronokinase: gkup (127177359).
* Pyridoxal <=> 4-Pyridoxate. Pyridoxal + Oxygen + H2O <=> 4-Pyridoxate + Hydrogen peroxide (R01709, EC 1.2.3.1). Catalysed by aldehyde oxidase: 127153718, aox5.
* Pyridoxamine <=> Pyridoxal. Pyridoxamine + H2O + Oxygen <=> Pyridoxal + Ammonia + Hydrogen peroxide (R01710, EC 1.4.3.5). Catalysed by pyridoxamine 5'-phosphate oxidase: pnpo (127174181).
* Pyridoxine <=> Pyridoxal. Pyridoxine + Oxygen <=> Pyridoxal + Hydrogen peroxide (R01711, EC 1.4.3.5). Catalysed by pyridoxamine 5'-phosphate oxidase: pnpo.
* L-Threonine <=> Glycine. L-Threonine <=> Glycine + Acetaldehyde (R00751, EC 4.1.2.48). Catalysed by threonine aldolase: tha1 (127174367).
* (S)-Lactate <=> Pyruvate. (S)-Lactate + NAD+ <=> Pyruvate + NADH + H+ (R00703, EC 1.1.1.27). Catalysed by L-lactate dehydrogenase: ldhbb (127156461), ldha (127156955), ldhba (127164293).
* epsilon-Caprolactone <=> 6-Hydroxyhexanoic acid. epsilon-Caprolactone + H2O <=> 6-Hydroxyhexanoic acid (R03751, EC 3.1.1.17). Catalysed by gluconolactonase: rgn.
* 6-Hydroxyhexanoic acid <=> Adipate semialdehyde. 6-Hydroxyhexanoic acid + NADP+ <=> Adipate semialdehyde + NADPH + H+ (R05231, EC 1.1.1.2). Catalysed by alcohol dehydrogenase (NADP+): akr1a1a, akr1a1b.
* 3-Hydroxy-3-(4-methylpent-3-en-1-yl)glutaryl-CoA <=> 7-Methyl-3-oxo-6-octenoyl-CoA. 3-Hydroxy-3-(4-methylpent-3-en-1-yl)glutaryl-CoA <=> 7-Methyl-3-oxo-6-octenoyl-CoA + Acetate (R08090, EC 4.1.3.4). Catalysed by hydroxymethylglutaryl-CoA lyase: hmgcll1 (127175616), hmgcl (127179961).
* 3-Hydroxy-5-methylhex-4-enoyl-CoA <=> 5-Methyl-3-oxo-4-hexenoyl-CoA. 3-Hydroxy-5-methylhex-4-enoyl-CoA + NAD+ <=> 5-Methyl-3-oxo-4-hexenoyl-CoA + NADH + H+ (R08094, EC 1.1.1.35). Catalysed by 3-hydroxyacyl-CoA dehydrogenase: hadh.
* O-Phospho-L-serine <=> 3-Phosphonooxypyruvate. O-Phospho-L-serine + 2-Oxoglutarate <=> 3-Phosphonooxypyruvate + L-Glutamate (R04173, EC 2.6.1.52). Catalysed by phosphoserine aminotransferase: psat1 (127165091).
* Protoanemonin <=> cis-Acetylacrylate. Protoanemonin + H2O <=> cis-Acetylacrylate (R05510, EC 3.1.1.45). Catalysed by carboxymethylenebutenolidase: 127155837, cmbl (127155838).
* cis-4-Carboxymethylenebut-2-en-4-olide <=> 2-Maleylacetate. cis-4-Carboxymethylenebut-2-en-4-olide + H2O <=> 2-Maleylacetate (R03893, EC 3.1.1.45). Catalysed by carboxymethylenebutenolidase: 127155837, cmbl.
* Chloroacetaldehyde <=> Chloroacetic acid. Chloroacetaldehyde + NAD+ + H2O <=> Chloroacetic acid + NADH + H+ (R05286, EC 1.2.1.3). Catalysed by aldehyde dehydrogenase (NAD+): aldh3a2b, aldh16a1, 127165093, aldh3a2a, aldh3a1.
* trans-3-Chloro-2-propene-1-ol <=> trans-3-Chloroallyl aldehyde. trans-3-Chloro-2-propene-1-ol + NAD+ <=> trans-3-Chloroallyl aldehyde + NADH + H+ (R05233, EC 1.1.1.1). Catalysed by S-(hydroxymethyl)glutathione dehydrogenase / alcohol dehydrogenase: 127174952, adh5, 127176208, 127176209.
* trans-3-Chloroallyl aldehyde <=> trans-3-Chloroacrylic acid. trans-3-Chloroallyl aldehyde + H2O <=> trans-3-Chloroacrylic acid + 2 H+ (R05237, EC 1.2.1.3). Catalysed by aldehyde dehydrogenase (NAD+): aldh3a2b, aldh16a1, 127165093, aldh3a2a, aldh3a1.
* cis-3-Chloro-2-propene-1-ol <=> cis-3-Chloroallyl aldehyde. cis-3-Chloro-2-propene-1-ol + NAD+ <=> cis-3-Chloroallyl aldehyde + NADH + H+ (R05234, EC 1.1.1.1). Catalysed by S-(hydroxymethyl)glutathione dehydrogenase / alcohol dehydrogenase: 127174952, adh5, 127176208, 127176209.
* cis-3-Chloroallyl aldehyde <=> cis-3-Chloroacrylic acid. cis-3-Chloroallyl aldehyde + H2O <=> cis-3-Chloroacrylic acid + 2 H+ (R05238, EC 1.2.1.3). Catalysed by aldehyde dehydrogenase (NAD+): aldh3a2b, aldh16a1, 127165093, aldh3a2a, aldh3a1.
* Phenylacetaldehyde <=> Phenylacetic acid. Phenylacetaldehyde + NAD+ + H2O <=> Phenylacetic acid + NADH + H+ (R02536, EC 1.2.1.5). Catalysed by aldehyde dehydrogenase (NAD(P)+): aldh3b1.
* Phenylacetaldehyde <=> Phenylacetic acid. Phenylacetaldehyde + NADP+ + H2O <=> Phenylacetic acid + NADPH + H+ (R02537, EC 1.2.1.5). Catalysed by aldehyde dehydrogenase (NAD(P)+): aldh3b1.
* cis-2-Chloro-4-carboxymethylenebut-2-en-1,4-olide <=> 2-Chloromaleylacetate. cis-2-Chloro-4-carboxymethylenebut-2-en-1,4-olide + H2O <=> 2-Chloromaleylacetate (R05511, EC 3.1.1.45). Catalysed by carboxymethylenebutenolidase: 127155837, cmbl.
* trans-4-Carboxymethylenebut-2-en-4-olide <=> 2-Maleylacetate. trans-4-Carboxymethylenebut-2-en-4-olide + H2O <=> 2-Maleylacetate (R06838, EC 3.1.1.45). Catalysed by carboxymethylenebutenolidase: 127155837, cmbl.
* 2,5-Dichloro-carboxymethylenebut-2-en-4-olide <=> 2,5-Dichloro-4-oxohex-2-enedioate. 2,5-Dichloro-carboxymethylenebut-2-en-4-olide + H2O <=> 2,5-Dichloro-4-oxohex-2-enedioate (R06835, EC 3.1.1.45). Catalysed by carboxymethylenebutenolidase: 127155837, cmbl.
* 1-Hydroxymethylnaphthalene <=> 1-Naphthaldehyde. 1-Hydroxymethylnaphthalene + NAD+ <=> 1-Naphthaldehyde + NADH + H+ (R06917, EC 1.1.1.1). Catalysed by S-(hydroxymethyl)glutathione dehydrogenase / alcohol dehydrogenase: 127174952, adh5, 127176208, 127176209.
* (2-Naphthyl)methanol <=> 2-Naphthaldehyde. (2-Naphthyl)methanol + NAD+ <=> 2-Naphthaldehyde + NADH + H+ (R06927, EC 1.1.1.1). Catalysed by S-(hydroxymethyl)glutathione dehydrogenase / alcohol dehydrogenase: 127174952, adh5, 127176208, 127176209.
* 2,4-Diamino-6-nitrotoluene <=> 4-Acetamido-2-amino-6-nitrotoluene. 2,4-Diamino-6-nitrotoluene + Acetyl-CoA <=> 4-Acetamido-2-amino-6-nitrotoluene + CoA (R08036, EC 2.3.1.5). Catalysed by arylamine N-acetyltransferase: 127167916, zgc:101040 (127180534).
* Citronellyl-CoA <=> Geranoyl-CoA. Citronellyl-CoA + Acceptor <=> Geranoyl-CoA + Reduced acceptor (R08089, EC 1.3.99.-). Catalysed by citronellyl-CoA dehydrogenase: zgc:85777 (127182309).
* 5-Fluoromuconolactone <=> 2-Maleylacetate. 5-Fluoromuconolactone + H2O <=> 2-Maleylacetate + Hydrofluoric acid (R08120, EC 3.1.1.45). Catalysed by carboxymethylenebutenolidase: 127155837, cmbl.
* 4-Fluoromuconolactone <=> 2-Maleylacetate. 4-Fluoromuconolactone + H2O <=> 2-Maleylacetate + Hydrofluoric acid (R08121, EC 3.1.1.45). Catalysed by carboxymethylenebutenolidase: 127155837, cmbl.
* L-Fucose <=> L-Fucono-1,5-lactone. L-Fucose + NAD+ <=> L-Fucono-1,5-lactone + NADH + H+ (R08926, EC 1.1.1.122). Catalysed by D-threo-aldose 1-dehydrogenase: hsd17b14 (127163178).
* L-Fuconate <=> 2-Dehydro-3-deoxy-L-fuconate. L-Fuconate <=> 2-Dehydro-3-deoxy-L-fuconate + H2O (R03688, EC 4.2.1.68). Catalysed by L-fuconate dehydratase: enosf1 (127168815).
* 2,3,5-Trichlorodienelactone <=> 2,3,5-Trichloromaleylacetate. 2,3,5-Trichlorodienelactone + H2O <=> 2,3,5-Trichloromaleylacetate (R09136, EC 3.1.1.45). Catalysed by carboxymethylenebutenolidase: 127155837, cmbl.
* 3-Chloro-2-methyldienelactone <=> 3-Chloro-2-methylmaleylacetate. 3-Chloro-2-methyldienelactone + H2O <=> 3-Chloro-2-methylmaleylacetate (R09220, EC 3.1.1.45). Catalysed by carboxymethylenebutenolidase: 127155837, cmbl.
* 2-Chloro-5-methyl-cis-dienelactone <=> 2-Chloro-5-methylmaleylacetate. 2-Chloro-5-methyl-cis-dienelactone + H2O <=> 2-Chloro-5-methylmaleylacetate (R09222, EC 3.1.1.45). Catalysed by carboxymethylenebutenolidase: 127155837, cmbl.

[Other genes on the map]
* amacr (127152259): alpha-methylacyl-CoA racemase [K01796; EC 5.1.99.4]
* fuom (127174659): L-fucose mutarotase [K02431; EC 5.1.3.29]
* pdhx (127161976): dihydrolipoamide dehydrogenase-binding protein of pyruvate dehydrogenase complex [K13997]

[Modules complete in this genome]
* Pentose phosphate pathway (Pentose phosphate cycle) (M00004)
* Pentose phosphate pathway, oxidative phase, glucose-6P => ribulose-5P (M00006)
* Pentose phosphate pathway, non-oxidative phase, fructose-6P => ribose-5P (M00007)
